One subsystem of PS_utrecht_gapfilled_RCH2-D-Mannitol (NJPBioInfoProjects/bf768_final_project_psimiae_database), a genome-scale metabolic model of an organism or community that the file does not name: 3 reactions and 4 genes.
The model file names no subsystems; reactions are grouped by the subsystem or pathway that their identifiers have in BiGG, VMH, KEGG or MetaCyc, so a group may be only a fragment of its pathway.

reaction | equation | compartment | EC | gene rule | PMID
acyl-[acyl-carrier-protein] synthetase  (n-C16:1) | ATP + ACP + hexadecenoate -> PPi + AMP + 2 H+ + Hexadecenoyl-ACP | cytosol | 6.2.1.20 | PS417_02110 and PS417_21435 and PS417_24515 and PS417_02105 | -
laurate-[acyl-carrier-protein] ligase | ATP + ddca + ACP -> PPi + AMP + H+ + Dodecanoyl-ACP | cytosol | 6.2.1.20 | PS417_02110 and PS417_21435 and PS417_24515 and PS417_02105 | -
acyl-[acyl-carrier-protein] synthetase  (n-C14:1) | ATP + ACP + tetradecenoate -> PPi + AMP + 2 H+ + Tetradecenoyl-ACP | cytosol | 6.2.1.20 | PS417_02110 and PS417_21435 and PS417_24515 and PS417_02105 | -

Genes: PS417_02110, PS417_21435, PS417_24515, PS417_02105

Subsystem: Cell Envelope Biosynthesis